N-glycan degradation in Acinetobacter johnsonii CIP 64 6
Subsystem of AGORA2 Acinetobacter johnsonii CIP 64 6, a genome-scale metabolic model of Acinetobacter johnsonii CIP 64 6, version 2.01. It holds 4 reactions and 5 genes.

reaction | equation | compartment | EC | gene rule | PMID
ANANBGANANT: CMP-N-acetylneuraminate:alpha-N-acetylneuraminyl-2,3-beta-D-galactoside alpha-2,8-N-acetylneuraminyltransferase | CMP-N-acetyl-beta-neuraminate(2-) + alpha-N-acetylneuraminosyl-(2->3)-beta-D-galactosyl-(1->4)-beta-D-glucosylceramide(1-) ⇌ CMP + GD3 + H+ | cytosol | - | F986_RS10000 | -
ANANGAANT: CMP-N-acetylneuraminate:alpha-N-acetylneuraminyl-2,3-beta-D-galactoside alpha-2,8-N-acetylneuraminyltransferase | alpha-N-Acetylneuraminyl-2,3-beta-D-galactosyl-R + CMP-N-acetyl-beta-neuraminate(2-) ⇌ alpha-N-Acetylneuraminyl-2,8-alpha-N-acetylneuraminyl-2,3-beta-D- galactosyl-R + CMP + H+ | cytosol | - | F986_RS10000 | -
GAGDGGCGH: D-Galactosyl-N-acetyl-D-galactosaminyl-(N-acetylneuraminyl)-D- galactosyl-D-glucosylceramide galactohydrolase | ganglioside GM1 + H2O ⇌ N-Acetyl-D-galactosaminyl-1,4-beta-N-acetylneuraminyl-2,3-alpha-D- galactosyl-1,4-beta-D-glucosylceramide + D-Galactose | cytosol | - | F986_RS03360 or WP_035332726.1 | -
GALGGT: UDP-alpha-D-galactose:D-galactosyl-(1->4)-beta-D-glucosyl-R 3-beta-galactosyltransferase | D-Galactosyl-1,4-beta-D-glucosyl-R + UDP-D-galactose(2-) ⇌ D-Galactosyl-1,3-beta-D-galactosyl-1,4-beta-D-glucosyl-R + H+ + UDP | cytosol | - | WP_004693341.1 or F986_RS06615 | -